Threonine and Lysine Metabolism in an organism or community that the file does not name
Subsystem of ModelinRefCondition_mgdg181_c (bgoli/cbmpy-dev), a genome-scale metabolic model of an organism or community that the file does not name. It holds 10 reactions.
The model file names no subsystems; reactions are grouped by the subsystem or pathway that their identifiers have in BiGG, VMH, KEGG or MetaCyc, so a group may be only a fragment of its pathway.

1. homoserine kinase (HSK), EC 2.7.1.39
   ATP + L-Homoserine -> ADP + H+ + O-Phospho-L-homoserine  (cytosol)

2. threonine synthase (THRS), EC 4.2.3.1
   H2O + O-Phospho-L-homoserine -> Phosphate + L-Threonine  (cytosol)

3. succinyl-diaminopimelate desuccinylase (SDPDS), EC 3.5.1.18
   H2O + N-Succinyl-LL-2,6-diaminoheptanedioate -> LL-2,6-Diaminoheptanedioate + Succinate  (cytosol)

4. diaminopimelate epimerase (DAPE), EC 5.1.1.7
   LL-2,6-Diaminoheptanedioate <-> meso-2,6-Diaminoheptanedioate  (cytosol)

5. diaminopimelate decarboxylase (DAPDC), EC 4.1.1.20
   H+ + meso-2,6-Diaminoheptanedioate -> CO2 + L-Lysine  (cytosol)

6. lysine decarboxylase (LYSDC), EC 4.1.1.18
   H+ + L-Lysine -> CO2 + 1,5-Diaminopentane  (cytosol)

7. succinyldiaminopimelate transaminase (SDPTA), EC 2.6.1.17
   2-Oxoglutarate + N-Succinyl-LL-2,6-diaminoheptanedioate <-> L-Glutamate + N-Succinyl-2-L-amino-6-oxoheptanedioate  (cytosol)

8. dihydrodipicolinate synthase (DHDPS)
   Pyruvate + L-Aspartate 4-semialdehyde -> H+ + 2 H2O + 2,3-Dihydrodipicolinate  (cytosol)

9. dihydrodipicolinate reductase (NADPH) (DHDPRy), EC 1.3.1.26
   H+ + NADPH + 2,3-Dihydrodipicolinate -> NADP+ + 2,3,4,5-Tetrahydrodipicolinate  (cytosol)

10. tetrahydrodipicolinate succinylase (THDPS), EC 2.3.1.117
   H2O + 2,3,4,5-Tetrahydrodipicolinate + Succinyl-CoA -> CoA + N-Succinyl-2-L-amino-6-oxoheptanedioate  (cytosol)